Fatty acid biosynthesis in Helicobacter pylori oki102
Subsystem of 1382920.3 (emmamglass/PATHGENN), a genome-scale metabolic model of Helicobacter pylori oki102. It holds 38 reactions and 10 genes.
The model file names no subsystems; reactions are grouped by the subsystem or pathway that their identifiers have in BiGG, VMH, KEGG or MetaCyc, so a group may be only a fragment of its pathway.
Identifiers like hpyo:HPOK113_0203 are KEGG genes, often of other species, which seem to stand in for this genome's matching genes.

1. C-acyltransferase(decarboxylating, oxoacyl- and enoyl-reducing) (rxn31275_c), EC 1.3.1.9, 2.3.1.86
   Myristoyl-ACP + NAD ⇌ (2E)-Tetradecenoyl-[acp] + NADH + 2 H+  (cytosol)
   Genes: hpyo:HPOK113_0203

2. C-acyltransferase(decarboxylating, oxoacyl- and enoyl-reducing and (rxn30116_c), EC 1.3.1.10, 2.3.1.85
   NADP + Myristoyl-ACP ⇌ NADPH + 2 H+ + (2E)-Tetradecenoyl-[acp]  (cytosol)
   Genes: hpyo:HPOK113_0203

3. Fatty-Acid Synthase (rxn31326_c), EC 2.3.1.85, 2.3.1.86, 4.2.1.59
   HMA ⇌ H2O + (2E)-Tetradecenoyl-[acp]  (cytosol)
   Genes: hpyb:HPOKI102_00400

4. ACCOACr (rxn38011_c), EC 6.4.1.2
   H2CO3 + ATP + Acetyl-CoA → Malonyl-CoA + ADP + Phosphate + H+  (cytosol)
   Genes: hpyb:HPOKI102_04225 or hpc:HPPC_04800 or hpyb:HPOKI102_05680 or hpa:HPAG1_1022

5. FabD (rxn30156_c), EC 2.3.1.39, 2.3.1.85, 2.3.1.86
   ACP + H+ + Malonyl-CoA ⇌ Malonyl-acyl-carrierprotein- + CoA  (cytosol)
   Genes: hpyb:HPOKI102_00735

6. 3-oxo-hexanoyl-[acyl-carrier protein] synthase (rxn38482_c), EC 2.3.1.179, 2.3.1.180, 2.3.1.41
   Butyryl-ACP + Malonyl-acyl-carrierprotein- ⇌ 3-Oxohexanoyl-[acp] + CO2 + ACP  (cytosol)
   Genes: hep:HPPN120_02740

7. 3-Hydroxyhexanoyl-[Acyl-Carrier Protein] Reductase (rxn38484_c), EC 1.1.1.100, 2.3.1.85, 2.3.1.86
   D-3-Hydroxyhexanoyl-[acp] + NADP ⇌ NADPH + 3-Oxohexanoyl-[acp]  (cytosol)
   Genes: hpyb:HPOKI102_04210 or pmx:PERMA_1399

8. 3-oxoacyl-[acyl-carrier-protein] synthase (rxn31276_c), EC 2.3.1.179, 2.3.1.180, 2.3.1.41
   Myristoyl-ACP + Malonyl-acyl-carrierprotein- ⇌ 3-oxohexadecanoyl-acp + CO2 + ACP  (cytosol)
   Genes: hep:HPPN120_02740

9. (3R)-3-Hydroxypalmitoyl-[acyl-carrier-protein]:NADP+ oxidoreductase (rxn31257_c), EC 1.1.1.100, 2.3.1.85, 2.3.1.86
   R-3-hydroxypalmitoyl-acyl-carrierprotein- + NADP + 2 H+ ⇌ NADPH + 3-oxohexadecanoyl-acp  (cytosol)
   Genes: hpyb:HPOKI102_04210 or pmx:PERMA_1399

10. 3-oxo-decanoyl-[acyl-carrier protein] synthase (rxn38486_c), EC 2.3.1.179, 2.3.1.180, 2.3.1.41
   Octanoyl-ACP + Malonyl-acyl-carrierprotein- ⇌ 3-oxodecanoyl-acp + CO2 + ACP  (cytosol)
   Genes: hep:HPPN120_02740

11. (3R)-3-Hydroxydecanoyl-[acyl-carrier-protein]:NADP+ oxidoreductase (rxn31255_c), EC 1.1.1.100, 2.3.1.85, 2.3.1.86
   (R)-3-Hydroxydecanoyl-[acyl-carrier protein] + NADP ⇌ NADPH + H+ + 3-oxodecanoyl-acp  (cytosol)
   Genes: hpyb:HPOKI102_04210 or pmx:PERMA_1399

12. Beta-Ketoacyl-Acp Synthetase (rxn38490_c), EC 2.3.1.179, 2.3.1.180, 2.3.1.41
   Dodecanoyl-ACP + Malonyl-acyl-carrierprotein- ⇌ 3-oxotetradecanoyl-acp + CO2 + ACP  (cytosol)
   Genes: hep:HPPN120_02740

13. 3-Oxo-Meristoyl-[Acyl-Carrier Protein] Reductase (rxn38492_c), EC 1.1.1.100, 2.3.1.85, 2.3.1.86
   NADP + HMA ⇌ NADPH + 3-oxotetradecanoyl-acp  (cytosol)
   Genes: hpyb:HPOKI102_04210 or pmx:PERMA_1399

14. 3-oxo-octanoyl-[acyl-carrier protein] synthase (rxn38485_c), EC 2.3.1.179, 2.3.1.180, 2.3.1.41
   H+ + Hexanoyl-ACP + Malonyl-acyl-carrierprotein- ⇌ 3-oxooctanoyl-acp + CO2 + ACP  (cytosol)
   Genes: hep:HPPN120_02740

15. (3R)-3-Hydroxyoctanoyl-[acyl-carrier-protein]:NADP+ oxidoreductase (rxn31256_c), EC 1.1.1.100, 2.3.1.85, 2.3.1.86
   (R)-3-Hydroxyoctanoyl-[acyl-carrier protein] + NADP ⇌ NADPH + H+ + 3-oxooctanoyl-acp  (cytosol)
   Genes: hpyb:HPOKI102_04210 or pmx:PERMA_1399

16. Acetoacetyl-[Acyl-Carrier Protein] Synthase (rxn37965_c), EC 2.3.1.179, 2.3.1.180, 2.3.1.41
   Acetyl-ACP + Malonyl-acyl-carrierprotein- ⇌ Acetoacetyl-ACP + CO2 + ACP  (cytosol)
   Genes: hep:HPPN120_02740

17. (3R)-3-Hydroxybutanoyl-[acyl-carrier protein]:NADP+ oxidoreductase (rxn31254_c), EC 1.1.1.100, 2.3.1.85, 2.3.1.86
   (R)-3-Hydroxybutanoyl-[acyl-carrier protein] + NADP ⇌ NADPH + Acetoacetyl-ACP  (cytosol)
   Genes: hpyb:HPOKI102_04210 or pmx:PERMA_1399

18. 3-oxo-dodecanoyl-[acyl-carrier protein] synthase (rxn38487_c), EC 2.3.1.179, 2.3.1.180, 2.3.1.41
   Decanoyl-ACP + Malonyl-acyl-carrierprotein- ⇌ 3-oxododecanoyl-acp + CO2 + ACP  (cytosol)
   Genes: hep:HPPN120_02740

19. 3-Oxo-Dodecanoyl-[Acyl-Carrier Protein] Reductase (rxn38489_c), EC 1.1.1.100, 2.3.1.85, 2.3.1.86
   D-3-Hydroxydodecanoyl-[acp] + NADP ⇌ NADPH + 3-oxododecanoyl-acp  (cytosol)
   Genes: hpyb:HPOKI102_04210 or pmx:PERMA_1399

20. 3-Oxoacyl-[Acyl-Carrier-Protein] Synthase Homolog (rxn30096_c), EC 2.3.1.-, 2.3.1.179, 2.3.1.41
   H+ + hexadecanoyl-acp + Malonyl-acyl-carrierprotein- ⇌ 3-Oxostearoyl-[acp] + CO2 + ACP  (cytosol)
   Genes: hep:HPPN120_02740

21. Fatty-Acid Synthase (rxn31323_c), EC 2.3.1.85, 2.3.1.86, 4.2.1.58
   (R)-3-Hydroxyoctanoyl-[acyl-carrier protein] ⇌ H2O + (2E)-Octenoyl-[acp]  (cytosol)
   Genes: hpyb:HPOKI102_00400

22. Enoyl-[Acyl-Carrier-Protein] Reductase (Nadph) (N-C8:0) (rxn34718_c), EC 1.3.1.10, 1.3.1.39, 2.3.1.85
   (2E)-Octenoyl-[acp] + NADPH + H+ ⇌ Octanoyl-ACP + NADP  (cytosol)
   Genes: hpyo:HPOK113_0203

23. Trans Oct-2-Enoyl-[Acp] Reductase (rxn25746_c), EC 1.3.1.9, 2.3.1.86
   NAD + Octanoyl-ACP ⇌ NADH + H+ + (2E)-Octenoyl-[acp]  (cytosol)
   Genes: hpyo:HPOK113_0203

24. Fatty-Acid Synthase (rxn31322_c), EC 2.3.1.85, 2.3.1.86, 4.2.1.58
   D-3-Hydroxyhexanoyl-[acp] ⇌ H2O + (2E)-Hexenoyl-[acp]  (cytosol)
   Genes: hpyb:HPOKI102_00400

25. Enoyl-[Acyl-Carrier-Protein] Reductase (Nadph) (N-C6:0) (rxn34717_c), EC 1.3.1.10, 1.3.1.39, 2.3.1.85
   (2E)-Hexenoyl-[acp] + NADPH + H+ ⇌ Hexanoyl-ACP + NADP  (cytosol)
   Genes: hpyo:HPOK113_0203

26. Trans Hex-2-Enoyl-[Acp]-Reductase (rxn25745_c), EC 1.3.1.9, 2.3.1.86
   NAD + Hexanoyl-ACP ⇌ NADH + H+ + (2E)-Hexenoyl-[acp]  (cytosol)
   Genes: hpyo:HPOK113_0203

27. Fatty-Acid Synthase (rxn31324_c), EC 2.3.1.85, 2.3.1.86, 4.2.1.58
   (R)-3-Hydroxydecanoyl-[acyl-carrier protein] ⇌ H2O + H+ + (2E)-Decenoyl-[acp]  (cytosol)
   Genes: hpyb:HPOKI102_00400

28. 2enoyl-acp reductase (c10:0) (rxn31272_c), EC 1.3.1.9, 2.3.1.86
   Decanoyl-ACP + NAD ⇌ (2E)-Decenoyl-[acp] + NADH + 2 H+  (cytosol)
   Genes: hpyo:HPOK113_0203

29. Enoyl-[Acyl-Carrier-Protein] Reductase (Nadph) (N-C10:0) (rxn34709_c), EC 1.3.1.10, 2.3.1.85
   NADPH + 2 H+ + (2E)-Decenoyl-[acp] ⇌ NADP + Decanoyl-ACP  (cytosol)
   Genes: hpyo:HPOK113_0203

30. Crotonoyl-[Acyl-Carrier-Protein] Hydratase (rxn31321_c), EC 4.2.1.58
   (R)-3-Hydroxybutanoyl-[acyl-carrier protein] ⇌ H2O + But-2-enoyl-[acyl-carrier protein]  (cytosol)
   Genes: hpyb:HPOKI102_00400

31. 2enoyl-acp reductase (c4:0) (rxn31253_c), EC 1.3.1.9, 2.3.1.86
   Butyryl-ACP + NAD ⇌ But-2-enoyl-[acyl-carrier protein] + NADH + 2 H+  (cytosol)
   Genes: hpyo:HPOK113_0203

32. Enoyl-[Acyl-Carrier-Protein] Reductase (Nadph) (N-C4:0) (rxn34716_c), EC 1.3.1.10
   NADPH + 2 H+ + But-2-enoyl-[acyl-carrier protein] ⇌ NADP + Butyryl-ACP  (cytosol)
   Genes: hpyo:HPOK113_0203

33. Fatty-Acid Synthase (rxn31325_c), EC 2.3.1.85, 2.3.1.86, 4.2.1.58
   D-3-Hydroxydodecanoyl-[acp] ⇌ H2O + (2E)-Dodecenoyl-[acp]  (cytosol)
   Genes: hpyb:HPOKI102_00400

34. Trans Dodec-2-Enoyl-[Acp] Reductase (rxn25749_c), EC 1.3.1.9, 2.3.1.86
   Dodecanoyl-ACP + NAD ⇌ (2E)-Dodecenoyl-[acp] + NADH + 2 H+  (cytosol)
   Genes: hpyo:HPOK113_0203

35. Enoyl-[Acyl-Carrier-Protein] Reductase (Nadph) (N-C12:0) (rxn34710_c), EC 1.3.1.10, 1.3.1.39, 2.3.1.85
   NADPH + 2 H+ + (2E)-Dodecenoyl-[acp] ⇌ NADP + Dodecanoyl-ACP  (cytosol)
   Genes: hpyo:HPOK113_0203

36. Fatty-Acid Synthase (rxn31327_c), EC 2.3.1.85, 2.3.1.86, 4.2.1.61
   2 H+ + R-3-hydroxypalmitoyl-acyl-carrierprotein- ⇌ H2O + (2E)-Hexadecenoyl-[acp]  (cytosol)
   Genes: hpyb:HPOKI102_00400

37. Hexadecanoyl-[Acyl-Carrier Protein:Malonyl-Coa (rxn31887_c), EC 1.3.1.10, 2.3.1.85
   (2E)-Hexadecenoyl-[acp] + NADPH + H+ ⇌ hexadecanoyl-acp + NADP  (cytosol)
   Genes: hpyo:HPOK113_0203

38. 2enoyl-acp reductase (c16:0) (rxn31277_c), EC 1.3.1.9, 2.3.1.86
   NAD + hexadecanoyl-acp ⇌ NADH + H+ + (2E)-Hexadecenoyl-[acp]  (cytosol)
   Genes: hpyo:HPOK113_0203

Genes: hpyo:HPOK113_0203, hpyb:HPOKI102_04225, hpc:HPPC_04800, hpyb:HPOKI102_05680, hpa:HPAG1_1022, hpyb:HPOKI102_00735, hep:HPPN120_02740, hpyb:HPOKI102_04210, pmx:PERMA_1399, hpyb:HPOKI102_00400